Lactobacillus crispatus strain UMNLC6 (Tjmoutinho/Lactobacillus): Tyrosine metabolism
Organism: Lactobacillus crispatus
4 reactions and 3 genes.
The model file names no subsystems; reactions are grouped by the subsystem or pathway that their identifiers have in BiGG, VMH, KEGG or MetaCyc, so a group may be only a fragment of its pathway.

- H+ + L-Tyrosine => CO2 + Tyramine in the cytosol. L-tyrosine carboxy-lyase (tyramine-forming) (EC 4.1.1.25, 4.1.1.28), encoded by 47770__SBML_DOTGSBML_DOT__peg_._169.
- H+ + L-Dopa <=> CO2 + Dopamine in the cytosol. 3,4-Dihydroxy-L-phenylalanine carboxy-lyase (EC 4.1.1.25, 4.1.1.28), encoded by 47770__SBML_DOTGSBML_DOT__peg_._169.
- O2 + 2 p-hydroxyphenylpyruvate <=> 2 CO2 + 2 4-Hydroxyphenylacetate in the cytosol. 4-Hydroxyphenylpyruvate:oxygen oxidoreductase (decarboxylating) (EC 1.2.3.13), encoded by 47770__SBML_DOTGSBML_DOT__peg_._115.
- NAD + 3,4-Dihydroxyphenylethyleneglycol <=> NADH + H+ + 3,4-Dihydroxymandelaldehyde in the cytosol. 3,4-Dihydroxyphenylethyleneglycol:NAD+ oxidoreductase (EC 1.1.1.1), encoded by 47770__SBML_DOTGSBML_DOT__peg_._1568.